Tyrosine metabolism in Enterococcus faecium E1626
Subsystem of AGORA2 Enterococcus faecium E1626, a genome-scale metabolic model of Enterococcus faecium E1626, version 2.01. It holds 5 reactions and 8 genes.

reaction | equation | compartment | EC | gene rule | PMID
3-Hydroxy-L-Tyrosine Carboxy-Lyase | L-dopa + H+ => CO2 + Dopamine | cytosol | 4.1.1.28 | 1138907.3.1616.peg or 1138907.3.1682.peg | -
prephenate dehydrogenase | NAD+ + Prephenate => 3-(4-hydroxyphenyl)pyruvate + CO2 + NADH | cytosol | 1.3.1.12 | 1138907.3.356_15.peg | -
Tyrosine Transaminase | 2-Oxoglutarate + L-tyrosine <=> 3-(4-hydroxyphenyl)pyruvate + L-glutamate | cytosol | 2.6.1.1, 2.6.1.5, 2.6.1.57, 2.6.1.9 | 1138907.3.1121_21.peg or 1138907.3.1265_21.peg or 1138907.3.1471_21.peg or 1138907.3.2262_21.peg | -
PrephenateNADP+ oxidoreductase(decarboxylating) | NADP+ + Prephenate => 3-(4-hydroxyphenyl)pyruvate + CO2 + NADPH | cytosol | 1.3.1.13 | OIQ_RS08085 | -
L-Tyrosine Carboxy-Lyase | H+ + L-tyrosine => CO2 + Tyramine | cytosol | 4.1.1.25, 4.1.1.28 | 1138907.3.1616.peg or 1138907.3.1682.peg | -

Genes: 1138907.3.1616.peg, 1138907.3.1682.peg, 1138907.3.356_15.peg, OIQ_RS08085, 1138907.3.1121_21.peg, 1138907.3.1265_21.peg, 1138907.3.1471_21.peg, 1138907.3.2262_21.peg